One subsystem of Staphylococcus_aureus_subsp._aureus_MSSA476_SEED_model (yw595/SEED), a genome-scale metabolic model of Staphylococcus aureus subsp. aureus MSSA476: 3 reactions and 5 genes.

reaction | equation | compartment | EC | gene rule | PMID
L-Valine:2-oxoglutarate aminotransferase | 2-Oxoglutarate + L-Valine ⇌ L-Glutamate + 3-Methyl-2-oxobutanoate | cytosol | 2.6.1.6 | peg.507 | -
L-cysteine:[ThiI] sulfurtransferase | L-Cysteine + C15811 ⇌ L-Alanine + C15812 | cytosol | 2.8.1.7 | (peg.1629) or (peg.1543) or (peg.779) | -
L-Alanine racemase | L-Alanine ⇌ D-Alanine | cytosol | 5.1.1.1 | peg.1951 | -

Genes: peg.1951, peg.507, peg.1629, peg.1543, peg.779

Subsystem: Alanine biosynthesis